One subsystem of MegaModel for ASV00336;seqs=68229;samples=314 from 1 members (ModelSEED/MicrobiomeNotebooks), a genome-scale metabolic model of Blautia hydrogenotrophica DSM 10507: 6 reactions and 6 genes.
The model file names no subsystems; reactions are grouped by the subsystem or pathway that their identifiers have in BiGG, VMH, KEGG or MetaCyc, so a group may be only a fragment of its pathway.

1. adenosylcobinamide-phosphate synthase, EC 6.3.1.10
   adenosyl-cobyric acid + D-1-Aminopropan-2-ol O-phosphate + ATP -> Adenosyl cobinamide phosphate + ADP + H+ + phosphate  (cytosol)
   Genes: 476272.5.614_33.peg

2. precorrin-5 C1-methyltransferase, EC 2.1.1.-
   cobalt-precorrin 5 + S-Adenosyl-L-methionine + H2O -> cobalt-precorrin 6 + Acetaldehyde + S-Adenosyl-L-homocysteine + H+  (cytosol)
   Genes: 476272.5.peg.607

3. precorrin-6Y C5,15-methyltransferase (decarboxylating), EC 2.1.1.132
   cobalt-dihydro-precorrin 6 + 2 S-Adenosyl-L-methionine -> cobalt-precorrin 8 + 2 S-Adenosyl-L-homocysteine + CO2 + H+  (cytosol)
   Genes: 476272.5.612_15_21_17.peg

4. precorrin-8X methylmutase, EC 5.4.1.2
   cobalt-precorrin 8 <-> Cobyrinate  (cytosol)
   Genes: 476272.5.617_24.peg

5. Cob(II)yrinate a,c-diamide synthase (glutamine-hydrolysing), EC 6.3.1.-
   2 ATP + Cobyrinate + 2 L-glutamine + H2O -> 2 ADP + Cob(II)yrinate a,c diamide + 2 L-glutamate + H+ + Diphosphate  (cytosol)
   Genes: 476272.5.613_27.peg

6. cob(II)yrinic acid a,c-diamide reductase, EC 1.16.8.1
   2 Cob(II)yrinate a,c diamide + NADH -> 2 Cob(I)yrinate a,c diamide + H+ + NAD+  (cytosol)
   Genes: 476272.5.peg.613

Genes: 476272.5.614_33.peg, 476272.5.peg.607, 476272.5.612_15_21_17.peg, 476272.5.617_24.peg, 476272.5.peg.613, 476272.5.613_27.peg

Subsystem: Vitamins and Cofactor Biosynthesis